328814.0 (lanl/friendlyNets): Reactions with no subsystem (part 1 of 2)
Organism: Alistipes shahii
209 reactions and 176 genes.

1. palmitoyl-lipoteichoic acid synthesis (n=24), linked, glucose substituted (rxn10298_c0), EC 2.4.1.52
   24 UDP-glucose + Palmitoyllipoteichoic acid (n=24), linked, unsubstituted <-> 24 UDP + Palmitoyllipoteichoic acid (n=24), linked, glucose substituted  (cytosol)
   Genes: WP_229094807.1

2. FACOAL160(ISO) (rxn05250_c0), EC 6.2.1.3
   fa6 + ATP + CoA -> AMP + fa6coa + PPi  (cytosol)
   Genes: WP_149887380.1 or WP_015546129.1 or WP_015546627.1

3. [Acyl-carrier-protein] acetyltransferase (rxn05457_c0)
   Myristoyl-ACP + CoA <-> Myristoyl-CoA + ACP  (cytosol)
   Genes: WP_015546303.1

4. stearyl-ACP:[acyl-carrier-protein] transferase (rxn05459_c0), EC 2.3.1.3
   Octodecanoyl-ACP + CoA + H+ <-> strcoa + ACP  (cytosol)
   Genes: WP_015546303.1 or WP_015547800.1

5. acyl-[acyl-carrier-protein] synthetase  (n-C16:1) (rxn08017_c0), EC 6.2.1.20
   hexadecenoate + ATP + ACP -> Hexadecenoyl-ACP + PPi + AMP + 2 H+  (cytosol)
   Genes: WP_015546678.1

6. laurate-[acyl-carrier-protein] ligase (rxn08020_c0), EC 6.2.1.20
   ATP + ddca + ACP -> PPi + AMP + H+ + Dodecanoyl-ACP  (cytosol)
   Genes: WP_015546678.1

7. glycerol-3-phosphate acyltransferase (C12:0) (rxn08546_c0), EC 2.3.1.15
   Glycerol-3-phosphate + Dodecanoyl-ACP -> 1-dodecanoyl-sn-glycerol 3-phosphate + ACP  (cytosol)
   Genes: WP_015546678.1

8. acyl-[acyl-carrier-protein] synthetase  (n-C14:1) (rxn08015_c0), EC 6.2.1.20
   tetradecenoate + ATP + ACP -> PPi + AMP + 2 H+ + Tetradecenoyl-ACP  (cytosol)
   Genes: WP_015546678.1

9. glycerol-3-phosphate acyltransferase (C14:1) (rxn08548_c0), EC 2.3.1.15
   Tetradecenoyl-ACP + 2 H+ + Glycerol-3-phosphate -> 1-tetradec-7-enoyl-sn-glycerol 3-phosphate + ACP  (cytosol)
   Genes: WP_015546678.1

10. biomass (bio1)
   0.00280616 Heme + 0.00280616 Siroheme + 0.0311453 Phosphatidylglycerol dioctadecanoyl + 0.00280616 Sulfate + 0.00280616 Mn2+ + 0.00280616 Pyridoxal phosphate + 0.0250106 core oligosaccharide lipid A + 0.0311453 Stearoylcardiolipin (B. subtilis) + 0.00280616 Calomide + 0.00280616 Tetrahydrofolate + 0.00280616 Ubiquinone-8 + 0.00280616 Fe2+ + 0.0250106 Peptidoglycan polymer (n subunits) + 0.00280616 Menaquinone 8 + 0.00280616 Riboflavin + 0.00280616 NAD + 40.1102 ATP + 0.219088 L-Glutamate + 0.0908319 UTP + 0.00280616 FMN + 0.00280616 Spermidine + 0.00280616 CoA + 0.0311453 phosphatidylethanolamine dioctadecanoyl + 0.427934 L-Alanine + DNA replication + 0.00280616 Zn2+ + 0.211073 L-Threonine + 0.00280616 10-Formyltetrahydrofolate + 0.00280616 BIOT + 0.00280616 ACP + 0.246697 L-Arginine + 0.00280616 S-Adenosyl-L-methionine + 0.0157642 TTP + Protein biosynthesis + 0.135407 GTP + 0.375389 L-Leucine + 0.00280616 GSH + 0.00280616 Co2+ + 0.00280616 Cu2+ + 0.200831 L-Aspartate + 0.184355 L-Proline + 0.0841036 CTP + 0.00280616 2-Demethylmenaquinone 8 + 0.241799 L-Isoleucine + 0.219088 L-Glutamine + 0.00280616 NADP + 0.00280616 5-Methyltetrahydrofolate + 0.00280616 Ca2+ + 0.50987 Glycine + 0.154519 L-Phenylalanine + RNA transcription + 0.00280616 Putrescine + 0.0162769 dCTP + 0.200831 L-Asparagine + 0.127801 L-Methionine + 0.00280616 UDP-N-acetylglucosamine + 0.0157642 dATP + 0.00280616 Cl- + 0.352233 L-Valine + 0.0250106 Bactoprenyl diphosphate + 0.120677 L-Tyrosine + 0.0472019 L-Tryptophan + 0.0162769 dGTP + 0.00280616 fe3 + 0.0761465 L-Cysteine + 0.00280616 TPP + 0.0792636 L-Histidine + 35.5403 H2O + 0.00280616 FAD + 0.179456 L-Serine + 0.00280616 K+ + 0.285438 L-Lysine + 0.00280616 Mg -> 0.00280616 apo-ACP + Biomass + 0.00280616 Dimethylbenzimidazole + 40 ADP + 40 H+ + 0.4846 PPi + 39.9972 Phosphate + 0.0250106 Peptidoglycan polymer (n-1 subunits) + 0.00280616 Cobinamide  (cytosol)

11. Teichoic acid (glucose substituted) export (rxn10195_c0), EC 3.6.3.40
   Prenol-45n teichoic acid-glucose substituted + Peptidoglycan polymer (n-1 subunits) <-> glycerol teichoic acid (n=45), linked, glucose substituted + H+ + Undecaprenylphosphate  (cytosol)
   Genes: WP_240048072.1

12. Teichoic acid (unsubstituted) export (rxn10194_c0), EC 3.6.3.40
   Prenol-45n teichoic acid + Peptidoglycan polymer (n-1 subunits) <-> glycerol teichoic acid (n=45), linked, unsubstituted + H+ + Undecaprenylphosphate  (cytosol)
   Genes: WP_240048072.1

13. Teichoic acid (D-alanine substituted) export (rxn10196_c0), EC 3.6.3.40
   Prenol-45n teichoic acid-alanine substituted + Peptidoglycan polymer (n-1 subunits) <-> glycerol teichoic acid (n=45), linked, D-ala substituted + H+ + Undecaprenylphosphate  (cytosol)
   Genes: WP_240048072.1

14. Peptidoglycan subunit synthesis (rxn10199_c0)
   Undecaprenyl-diphospho-N-acetylmuramoyl--N-acetylglucosamine-L-ala-D-glu-meso-2-6-diaminopimeloyl-D-ala-D-ala + Peptidoglycan polymer (n-1 subunits) <-> Bactoprenyl diphosphate + Peptidoglycan polymer (n subunits)  (cytosol)
   Genes: WP_149887197.1 or WP_240048027.1

15. DNA replication (rxn13783_c0)
   -> DNA replication  (cytosol)
   Genes: (WP_015547003.1 and WP_118406444.1 and (WP_008771331.1 or WP_022062656.1) and (WP_004293558.1 or WP_015546099.1 or WP_004293554.1) and WP_149887290.1 and WP_138265782.1 and WP_015547539.1 and WP_044053930.1 and WP_015546091.1 and WP_022061089.1 and WP_118406824.1) or WP_149887431.1 or WP_022062360.1

16. aminopeptidase (rxn12637_c0), EC 3.4.13.18
   gly-asp-L + H2O <-> Glycine + L-Aspartate  (cytosol)
   Genes: WP_118406801.1

17. Gly-Phe aminopeptidase (rxn12846_c0), EC 3.4.11.2
   Gly-Phe + H2O <-> L-Phenylalanine + Glycine  (cytosol)
   Genes: WP_118406801.1

18. aminopeptidase (rxn12641_c0), EC 3.4.13.18
   L-alanylglycine + H2O <-> L-Alanine + Glycine  (cytosol)
   Genes: WP_118406801.1

19. Gly-Try aminopeptidase (rxn12847_c0), EC 3.4.11.2
   Gly-Tyr + H2O <-> L-Tyrosine + Glycine  (cytosol)
   Genes: WP_118406801.1

20. aminopeptidase (rxn12646_c0), EC 3.4.13.18
   Gly-Gln + H2O <-> Glycine + L-Glutamine  (cytosol)
   Genes: WP_118406801.1

21. Gly-Cys aminopeptidase (rxn12844_c0), EC 3.4.11.2
   Gly-Cys + H2O <-> Glycine + L-Cysteine  (cytosol)
   Genes: WP_118406801.1

22. methionyl aminopeptidase (rxn12634_c0)
   gly-glu-L + H2O <-> L-Glutamate + Glycine  (cytosol)
   Genes: WP_118406801.1

23. 10-Formyltetrahydrofolate:L-glutamate ligase (ADP-forming) (rxn01210_c0), EC 6.3.2.12, 6.3.2.17
   10-Formyltetrahydrofolate + ATP + L-Glutamate -> 10-Formyl-THF-L-glutamate + ADP + Phosphate + H+  (cytosol)
   Genes: WP_015546800.1 and WP_015546800.1

24. methionyl aminopeptidase (rxn12640_c0)
   ala-L-glu-L + H2O <-> L-Glutamate + L-Alanine  (cytosol)
   Genes: WP_118406801.1

25. methionyl aminopeptidase (rxn12644_c0)
   ala-L-Thr-L + H2O <-> L-Threonine + L-Alanine  (cytosol)
   Genes: WP_118406801.1

26. aminopeptidase (rxn12639_c0), EC 3.4.13.18
   Ala-Gln + H2O <-> L-Alanine + L-Glutamine  (cytosol)
   Genes: WP_118406801.1

27. aminopeptidase (rxn12633_c0), EC 3.4.13.18
   ala-L-asp-L + H2O <-> L-Alanine + L-Aspartate  (cytosol)
   Genes: WP_118406801.1

28. aminopeptidase (rxn12642_c0), EC 3.4.13.18
   Ala-His + H2O <-> L-Alanine + L-Histidine  (cytosol)
   Genes: WP_118406801.1

29. methionyl aminopeptidase (rxn12636_c0)
   met-L-ala-L + H2O + H+ <-> L-Alanine + L-Methionine  (cytosol)
   Genes: WP_118406801.1

30. aminopeptidase (rxn12635_c0), EC 3.4.13.18
   Gly-Met + H2O <-> Glycine + L-Methionine  (cytosol)
   Genes: WP_118406801.1

31. Gly-Leu aminopeptidase (rxn12845_c0), EC 3.4.11.2
   Gly-Leu + H2O <-> Glycine + L-Leucine  (cytosol)
   Genes: WP_118406801.1

32. methionyl aminopeptidase (rxn12645_c0)
   gly-asn-L + H2O <-> Glycine + L-Asparagine  (cytosol)
   Genes: WP_118406801.1

33. 1-tetradecanoyl-sn-glycerol 3-phosphate O-acyltransferase (n-C14:0) (rxn08084_c0), EC 2.3.1.51
   1-tetradecanoyl-sn-glycerol 3-phosphate + H+ + Myristoyl-ACP -> 1,2-ditetradecanoyl-sn-glycerol 3-phosphate + ACP  (cytosol)
   Genes: WP_149887547.1

34. CDP-diacylglycerol synthetase (n-C14:0) (rxn08307_c0), EC 2.7.7.41
   CTP + 1,2-ditetradecanoyl-sn-glycerol 3-phosphate -> PPi + H+ + CDP-1,2-ditetradecanoylglycerol  (cytosol)
   Genes: WP_229028797.1

35. Phosphatidylserine syntase (n-C14:0) (rxn09206_c0), EC 2.7.8.8
   CDP-1,2-ditetradecanoylglycerol + L-Serine -> phosphatidylserine ditetradecanoyl + CMP + 2 H+  (cytosol)
   Genes: WP_015547939.1

36. Phosphatidylserine decarboxylase (n-C14:0) (rxn09198_c0), EC 4.1.1.65
   2 H+ + phosphatidylserine ditetradecanoyl -> phosphatidylethanolamine ditetradecanoyl + CO2  (cytosol)
   Genes: WP_022061039.1

37. isohexadecanoyl-phosphatidate cytidylyltransferase (rxn10225_c0), EC 2.7.7.41
   1,2-diisohexadecanoyl-sn-glycerol 3-phosphate + CTP -> PPi + H+ + CDP-1,2-diisohexadecanoylglycerol  (cytosol)
   Genes: WP_229028797.1

38. isohexadecanoyl-CDPdiacylglycerol-serine O-phosphatidyltransferase (rxn10231_c0), EC 2.7.8.8
   CDP-1,2-diisohexadecanoylglycerol + L-Serine -> Diisohexadecanoylphosphatidylserine + CMP + 2 H+  (cytosol)
   Genes: WP_015547939.1

39. isohexadecanoyl-phosphatidylserine decarboxylase (rxn10237_c0), EC 4.1.1.65
   2 H+ + Diisohexadecanoylphosphatidylserine -> Diisohexadecanoylphosphatidylethanolamine + CO2  (cytosol)
   Genes: WP_022061039.1

40. Lactose galactohydrolase (rxn00816_c0), EC 3.2.1.108, 3.2.1.23
   LACT + H2O <-> Galactose + D-Glucose  (cytosol)
   Genes: WP_149887848.1 or WP_149887441.1 or WP_149886883.1 or WP_149887182.1 or WP_149887868.1 or WP_149887150.1 or WP_118406559.1 or WP_193559961.1 or WP_149886882.1 or WP_149886905.1

41. Maltodextrin glucosidase (maltopentaose) (rxn08934_c0)
   Maltopentaose + H2O <-> Maltotetraose + D-Glucose  (cytosol)
   Genes: WP_149887434.1

42. Maltodextrin glucosidase (maltohexaose) (rxn08935_c0)
   H2O + Maltohexaose <-> D-Glucose + Maltopentaose  (cytosol)
   Genes: WP_149887434.1

43. Amylomaltase (maltohexaose) (rxn08129_c0), EC 2.4.1.25
   Maltose + Maltohexaose <-> Maltoheptaose + D-Glucose  (cytosol)
   Genes: WP_149887629.1

44. Maltodextrin phosphorylase (maltopentaose) (rxn08941_c0)
   Phosphate + Maltopentaose <-> Glucose-1-phosphate + Maltotetraose  (cytosol)
   Genes: WP_149886897.1

45. 1,4-alpha-glucan-branching enzyme (rxn05740_c0)
   Glycogen + Phosphate <-> glycogen(n-1) + Glucose-1-phosphate  (cytosol)
   Genes: WP_149886897.1

46. Maltodextrin phosphorylase (maltohexaose) (rxn08942_c0)
   Phosphate + Maltohexaose <-> Glucose-1-phosphate + Maltopentaose  (cytosol)
   Genes: WP_149886897.1

47. CDP-diacylglycerol synthetase (n-C14:1) (rxn08308_c0), EC 2.7.7.41
   1,2-ditetradec-7-enoyl-sn-glycerol 3-phosphate + CTP -> CDP-1,2-ditetradec-7-enoylglycerol + PPi + H+  (cytosol)
   Genes: WP_229028797.1

48. Phosphatidylserine syntase (n-C14:1) (rxn09207_c0), EC 2.7.8.8
   L-Serine + CDP-1,2-ditetradec-7-enoylglycerol -> CMP + 2 H+ + phosphatidylserine ditetradec-7-enoyl  (cytosol)
   Genes: WP_015547939.1

49. Phosphatidylserine decarboxylase (n-C14:1) (rxn09199_c0), EC 4.1.1.65
   phosphatidylserine ditetradec-7-enoyl + 2 H+ -> phosphatidylethanolamine ditetradec-7-enoyl + CO2  (cytosol)
   Genes: WP_022061039.1

50. 6-methyl-trans-oct-2-enoyl-ACP:NAD+ oxidoreductase (A-specific) (rxn05434_c0), EC 1.3.1.0
   6-methyl-trans-oct-2-enoyl-ACP + NADH + H+ -> 6-methyl-octanoyl-ACP + NAD  (cytosol)
   Genes: WP_149887099.1

51. 5-methyl-3-hydroxy-hexanoyl-ACP hydro-lyase (rxn05386_c0), EC 4.2.1.0
   5-methyl-3-hydroxy-hexanoyl-ACP <-> 5-methyl-trans-hex-2-enoyl-ACP + H2O  (cytosol)
   Genes: WP_015545756.1

52. 5-methyl-trans-hex-2-enoyl-ACP:NAD+ oxidoreductase (A-specific) (rxn05439_c0), EC 1.3.1.0
   NADH + H+ + 5-methyl-trans-hex-2-enoyl-ACP -> 5-methyl-hexanoyl-ACP + NAD  (cytosol)
   Genes: WP_149887099.1

53. Glycerophosphodiester phosphodiesterase (Glycerophosphoglycerol) (rxn08669_c0), EC 3.1.4.46
   Glycerophosphoglycerol + H2O -> Glycerol-3-phosphate + Glycerol + H+  (cytosol)
   Genes: WP_015546297.1 or WP_149887440.1 or WP_149887916.1 or WP_015546873.1

54. Glycerophosphodiester phosphodiesterase (Glycerophosphoserine) (rxn08668_c0), EC 3.1.4.46
   Glycerophosphoserine + H2O <-> L-Serine + H+ + Glycerol-3-phosphate  (cytosol)
   Genes: WP_015546297.1 or WP_149887440.1 or WP_149887916.1 or WP_015546873.1

55. isotetradecanoyl-CDPdiacylglycerol-serine O-phosphatidyltransferase (rxn10228_c0), EC 2.7.8.8
   CDP-1,2-diisotetradecanoylglycerol + L-Serine -> Diisotetradecanoylphosphatidylserine + CMP + 2 H+  (cytosol)
   Genes: WP_015547939.1

56. isotetradecanoyl-phosphatidylserine decarboxylase (rxn10234_c0), EC 4.1.1.65
   2 H+ + Diisotetradecanoylphosphatidylserine -> Diisotetradecanoylphosphatidylethanolamine + CO2  (cytosol)
   Genes: WP_022061039.1

57. Phosphatidylserine syntase (n-C16:1) (rxn09209_c0), EC 2.7.8.8
   CDP-1,2-dihexadec-9-enoylglycerol + L-Serine -> phosphatidylserine dihexadec-9-enoyl + CMP + 2 H+  (cytosol)
   Genes: WP_015547939.1

58. Phosphatidylserine decarboxylase (n-C16:1) (rxn09201_c0), EC 4.1.1.65
   2 H+ + phosphatidylserine dihexadec-9-enoyl -> phosphatidylethanolamine dihexadec-9enoyl + CO2  (cytosol)
   Genes: WP_022061039.1

59. anteisopentadecanoyl-CDPdiacylglycerol-serine O-phosphatidyltransferase (rxn10230_c0), EC 2.7.8.8
   CDP-1,2-dianteisopentadecanoylglycerol + L-Serine -> Dianteisopentadecanoylphosphatidylserine + CMP + 2 H+  (cytosol)
   Genes: WP_015547939.1

60. anteisopentadecanoyl-phosphatidylserine decarboxylase (rxn10236_c0), EC 4.1.1.65
   2 H+ + Dianteisopentadecanoylphosphatidylserine -> Dianteisopentadecanoylphosphatidylethanolamine + CO2  (cytosol)
   Genes: WP_022061039.1

61. anteisoheptadecanoyl-CDPdiacylglycerol-serine O-phosphatidyltransferase (rxn10227_c0), EC 2.7.8.8
   CDP-1,2-dianteisoheptadecanoylglycerol + L-Serine -> Dianteisoheptadecanoylphosphatidylserine + CMP + 2 H+  (cytosol)
   Genes: WP_015547939.1

62. anteisoheptadecanoyl-phosphatidylserine decarboxylase (rxn10233_c0), EC 4.1.1.65
   2 H+ + Dianteisoheptadecanoylphosphatidylserine -> Dianteisoheptadecanoylphosphatidylethanolamine + CO2  (cytosol)
   Genes: WP_022061039.1

63. Phosphatidylserine syntase (n-C18:0) (rxn09210_c0), EC 2.7.8.8
   L-Serine + CDP-1,2-dioctadecanoylglycerol -> CMP + 2 H+ + phosphatidylserine dioctadecanoyl  (cytosol)
   Genes: WP_015547939.1

64. Phosphatidylserine decarboxylase (n-C18:0) (rxn09202_c0), EC 4.1.1.65
   phosphatidylserine dioctadecanoyl + 2 H+ -> phosphatidylethanolamine dioctadecanoyl + CO2  (cytosol)
   Genes: WP_022061039.1

65. Phosphatidylserine syntase (n-C12:0) (rxn09205_c0), EC 2.7.8.8
   L-Serine + CDP-1,2-didodecanoylglycerol -> CMP + 2 H+ + phosphatidylserine didodecanoyl  (cytosol)
   Genes: WP_015547939.1

66. Phosphatidylserine decarboxylase (n-C12:0) (rxn09197_c0), EC 4.1.1.65
   phosphatidylserine didodecanoyl + 2 H+ -> phosphatidylethanolamine didodecanoyl + CO2  (cytosol)
   Genes: WP_022061039.1

67. isopentadecanoyl-CDPdiacylglycerol-serine O-phosphatidyltransferase (rxn10229_c0), EC 2.7.8.8
   CDP-1,2-diisopentadecanoylglycerol + L-Serine -> CMP + 2 H+ + Diisopentadecanoylphosphatidylserine  (cytosol)
   Genes: WP_015547939.1

68. isopentadecanoyl-phosphatidylserine decarboxylase (rxn10235_c0), EC 4.1.1.65
   Diisopentadecanoylphosphatidylserine + 2 H+ -> Diisopentadecanoylphosphatidylethanolamine + CO2  (cytosol)
   Genes: WP_022061039.1

69. isoheptadecanoyl-CDPdiacylglycerol-serine O-phosphatidyltransferase (rxn10226_c0), EC 2.7.8.8
   CDP-1,2-diisoheptadecanoylglycerol + L-Serine -> Diisoheptadecanoylphosphatidylserine + CMP + 2 H+  (cytosol)
   Genes: WP_015547939.1

70. isoheptadecanoyl-phosphatidylserine decarboxylase (rxn10232_c0), EC 4.1.1.65
   2 H+ + Diisoheptadecanoylphosphatidylserine -> Diisoheptadecanoylphosphatidylethanolamine + CO2  (cytosol)
   Genes: WP_022061039.1

71. Phosphatidylserine syntase (n-C18:1) (rxn09211_c0), EC 2.7.8.8
   L-Serine + CDP-1,2-dioctadec-11-enoylglycerol -> phosphatidylserine dioctadec-11-enoyl + CMP + 2 H+  (cytosol)
   Genes: WP_015547939.1

72. Phosphatidylserine decarboxylase (n-C18:1) (rxn09203_c0), EC 4.1.1.65
   2 H+ + phosphatidylserine dioctadec-11-enoyl -> phosphatidylethanolamine dioctadec-11-enoyl + CO2  (cytosol)
   Genes: WP_022061039.1

73. Phosphatidylserine syntase (n-C16:0) (rxn09208_c0), EC 2.7.8.8
   L-Serine + CDP-1,2-dihexadecanoylglycerol -> CMP + 2 H+ + phosphatidylserine dihexadecanoyl  (cytosol)
   Genes: WP_015547939.1

74. Phosphatidylserine decarboxylase (n-C16:0) (rxn09200_c0), EC 4.1.1.65
   phosphatidylserine dihexadecanoyl + 2 H+ -> phosphatidylethanolamine dihexadecanoyl + CO2  (cytosol)
   Genes: WP_022061039.1

75. glycerol-3-phosphate acyltransferase (C16:0) (rxn08549_c0), EC 2.3.1.15
   Palmitoyl-ACP + 2 H+ + Glycerol-3-phosphate -> 1-hexadecanoyl-sn-glycerol 3-phosphate + ACP  (cytosol)
   Genes: WP_015546678.1

76. Phosphatidylglycerol synthase (n-C18:0) (rxn09113_c0), EC 2.7.8.5
   Glycerol-3-phosphate + CDP-1,2-dioctadecanoylglycerol -> CMP + Phosphatidylglycerophosphate dioctadecanoyl  (cytosol)

77. phosphatidylglycerol phosphate phosphatase (n-C18:0) (rxn09106_c0), EC 3.1.3.27
   Phosphatidylglycerophosphate dioctadecanoyl + H2O -> Phosphate + H+ + Phosphatidylglycerol dioctadecanoyl  (cytosol)

78. stearoyl-cardiolipin synthase (rxn10336_c0)
   2 Phosphatidylglycerol dioctadecanoyl -> Glycerol + Stearoylcardiolipin (B. subtilis)  (cytosol)

79. 7-methyl-3-hydroxy-octanoyl-ACP hydro-lyase (rxn05390_c0), EC 4.2.1.0
   7-methyl-3-hydroxy-octanoyl-ACP <-> H2O + 7-methyl-trans-oct-2-enoyl-ACP  (cytosol)
   Genes: WP_015545756.1

80. 7-methyl-trans-oct-2-enoyl-ACP:NAD+ oxidoreductase (A-specific) (rxn05440_c0), EC 1.3.1.0
   NADH + 7-methyl-trans-oct-2-enoyl-ACP + H+ -> NAD + 7-methyl-octanoyl-ACP  (cytosol)
   Genes: WP_149887099.1

81. 12-methyl-trans-tetra-dec-2-enoyl-ACP:NAD+ oxidoreductase (A-specific) (rxn05437_c0), EC 1.3.1.0
   12-methyl-trans-tetra-dec-2-enoyl-ACP + NADH + H+ -> 12-methyl-tetra-decanoyl-ACP + NAD  (cytosol)
   Genes: WP_149887099.1

82. ATP:L-selenomethione S-adenosyltransferase (rxn03264_c0), EC 2.5.1.6
   Selenomethionine + H2O + ATP -> Se-Adenosylselenomethionine + Phosphate + PPi + H+  (cytosol)
   Genes: WP_044054831.1

83. NAD kinase (dTTP) (rxn10060_c0), EC 2.7.1.23
   TTP + NAD -> dTDP + NADP + H+  (cytosol)
   Genes: WP_015547293.1

84. palmitoyl-lipoteichoic acid synthesis (n=24), linked, N-acetylglucosamine substituted (rxn10307_c0), EC 2.7.8.-
   24 UDP-N-acetylglucosamine + Palmitoyllipoteichoic acid (n=24), linked, unsubstituted <-> Palmitoyllipoteichoic acid (n=24), linked, N-acetyl-D-glucosamine + 24 UDP  (cytosol)
   Genes: WP_022062269.1 or WP_149886802.1 or WP_004293533.1

85. methionyl aminopeptidase (rxn12638_c0)
   gly-pro-L + H2O -> L-Proline + Glycine  (cytosol)
   Genes: WP_118406801.1

86. FACOAL150(anteiso) (rxn05248_c0), EC 6.2.1.3
   fa4 + ATP + CoA -> fa4coa + PPi + AMP  (cytosol)
   Genes: WP_149887380.1 or WP_015546129.1 or WP_015546627.1

87. UDP-N-acetyl-D-mannosaminuronic acid transferase (rxn08045_c0)
   Undecaprenyl diphospho N-acetyl-glucosamine + UDP-N-acetyl-D-mannosaminouronate <-> Undecaprenyl-diphospho-N-acetylglucosamine-N-acetylmannosaminuronate + UDP  (cytosol)
   Genes: WP_004293520.1

88. isotetradecanoyl-phosphatidate cytidylyltransferase (rxn10222_c0), EC 2.7.7.41
   1,2-diisotetradecanoyl-sn-glycerol 3-phosphate + CTP -> PPi + H+ + CDP-1,2-diisotetradecanoylglycerol  (cytosol)
   Genes: WP_229028797.1

89. N-Acetyl-D-glucosamine(anhydrous)N-Acetylmuramyl-tetrapeptide beta -1,4-N-acetylglucosaminidase (rxn08078_c0)
   N-Acetyl-D-glucosamine(anhydrous)N-Acetylmuramyl-tetrapeptide + H2O <-> N-Acetyl-D-glucosamine + 1,6-anhydrous-N-Acetylmuramyl-tetrapeptide  (cytosol)
   Genes: WP_149887243.1 or WP_022061777.1 or WP_009599147.1

90. anhydrous-N-Acetylmuramyl-tetrapeptide amidase (rxn08124_c0)
   H2O + 1,6-anhydrous-N-Acetylmuramyl-tetrapeptide <-> L-alanine-D-glutamate-meso-2,6-diaminoheptanedioate-D-alanine + 1,6-anhydrous-N-Acetylmuramate  (cytosol)
   Genes: WP_138265222.1 or WP_118406699.1

91. N-Acetyl-D-glucosamine(anhydrous)N-Acetylmuramyl-tetrapeptide amidase (rxn08076_c0)
   H2O + N-Acetyl-D-glucosamine(anhydrous)N-Acetylmuramyl-tetrapeptide <-> L-alanine-D-glutamate-meso-2,6-diaminoheptanedioate-D-alanine + N-Acetyl-D-glucosamine(anhydrous)N-Acetylmuramic acid  (cytosol)
   Genes: WP_138265222.1 or WP_118406699.1

92. N-Acetyl-D-glucosamine(anhydrous)N-Acetylmuramyl-tripeptide amidase (rxn08073_c0)
   N-Acetyl-D-glucosamine(anhydrous)N-Acetylmuramyl-tripeptide + H2O <-> L-alanine-D-glutamate-meso-2,6-diaminoheptanedioate + N-Acetyl-D-glucosamine(anhydrous)N-Acetylmuramic acid  (cytosol)
   Genes: WP_138265222.1 or WP_118406699.1

93. anhydrous-N-Acetylmuramyl-tripeptide amidase (rxn08123_c0)
   1,6-anhydrous-N-Acetylmuramyl-tripeptide + H2O <-> 1,6-anhydrous-N-Acetylmuramate + L-alanine-D-glutamate-meso-2,6-diaminoheptanedioate  (cytosol)
   Genes: WP_138265222.1 or WP_118406699.1

94. anteisopentadecanoyl-lipoteichoic acid synthesis (n=24), linked, N-acetylglucosamine substituted (rxn10314_c0), EC 2.7.8.-
   Anteisopentadecanoyllipoteichoic acid (n=24), linked, unsubstituted + 24 UDP-N-acetylglucosamine <-> Anteisopentadecanoyllipoteichoic acid (n=24), linked, N-acetyl-D-glucosamine + 24 UDP  (cytosol)
   Genes: WP_022062269.1 or WP_149886802.1 or WP_004293533.1

95. 8-methyl-trans-dec-2-enoyl-ACP:NAD+ oxidoreductase (A-specific) (rxn05435_c0), EC 1.3.1.0
   8-methyl-trans-dec-2-enoyl-ACP + NADH + H+ -> 8-methyl-decanoyl-ACP + NAD  (cytosol)
   Genes: WP_149887099.1

96. 14-methyl-trans-pentadec-2-enoyl-ACP:NAD+ oxidoreductase (A-specific) (rxn05450_c0), EC 1.3.1.0
   14-methyl-trans-pentadec-2-enoyl-ACP + NADH + H+ -> 14-methyl-pentadecanoyl-ACP + NAD  (cytosol)
   Genes: WP_149887099.1

97. 13-methyl-trans-tetra-dec-2-enoyl-ACP:NAD+ oxidoreductase (A-specific) (rxn05443_c0), EC 1.3.1.0
   13-methyl-trans-tetra-dec-2-enoyl-ACP + NADH + H+ -> 13-methyl-tetra-decanoyl-ACP + NAD  (cytosol)
   Genes: WP_149887099.1

98. 10-methyl-trans-undec-2-enoyl-ACP:NAD+ oxidoreductase (A-specific) (rxn05448_c0), EC 1.3.1.0
   10-methyl-trans-undec-2-enoyl-ACP + NADH + H+ -> 10-methyl-undecanoyl-ACP + NAD  (cytosol)
   Genes: WP_149887099.1

99. 6-methyl-trans-hept-2-enoyl-ACP:NAD+ oxidoreductase (A-specific) (rxn05446_c0), EC 1.3.1.0
   6-methyl-trans-hept-2-enoyl-ACP + NADH + H+ -> 6-methyl-heptanoyl-ACP + NAD  (cytosol)
   Genes: WP_149887099.1

100. 11-methyl-3-hydroxy-dodecanoyl-ACP hydro-lyase (rxn05398_c0), EC 4.2.1.0
   11-methyl-3-hydroxy-dodecanoyl-ACP <-> 11-methyl-trans-dodec-2-enoyl-ACP + H2O  (cytosol)
   Genes: WP_015545756.1

101. 11-methyl-trans-dodec-2-enoyl-ACP:NAD+ oxidoreductase (A-specific) (rxn05442_c0), EC 1.3.1.0
   NADH + H+ + 11-methyl-trans-dodec-2-enoyl-ACP -> 11-methyl-dodecanoyl-ACP + NAD  (cytosol)
   Genes: WP_149887099.1

102. guanylate kinase (GMP:dATP) (rxn09562_c0)
   H+ + dATP + GMP <-> GDP + dADP  (cytosol)
   Genes: WP_149886046.1

103. RNA transcription (rxn13784_c0)
   -> RNA transcription  (cytosol)
   Genes: (WP_044054613.1 or WP_149887781.1) and WP_015546818.1 and WP_147620491.1 and WP_010266169.1 and WP_044054329.1 and (WP_044054613.1 or WP_149887781.1) and WP_015545753.1

104. 3-hydroxyacyl-[acyl-carrier-protein] dehydratase (n-C12:1) (rxn07976_c0), EC 4.2.1.61
   (R)-3-hydroxy-cis-dodec-5-enoyl-[acyl-carrier protein] <-> trans-3-cis-5-dodecenoyl-[acyl-carrier protein] + H2O  (cytosol)
   Genes: WP_015545756.1